AGORA2 Alloscardovia omnicolens 1036 GVAG 103 587 17548 30 31: Fatty acid synthesis
Organism: Alloscardovia omnicolens 1036 GVAG 103 587 17548 30 31
59 reactions and 3 genes.

- 3-methylbutanoyl-ACP,isovaleryl-ACP + H+ + Malonyl-[acyl-carrier protein] -> 5-methyl-3-oxo-hexanoyl-ACP + acyl carrier protein + CO2 in the cytosol. 3-methylbutanoyl-ACPmalonyl-[acyl-carrier-protein] C-acyltransferase (decarboxylating) (EC 2.3.1.41), no gene assigned. MetaNetX MNXR47561.
- 5-methyl-3-oxo-hexanoyl-ACP + H+ + NADPH <-> 5-methyl-3-hydroxy-hexanoyl-ACP + NADP+ in the cytosol. 5-methyl-3-oxo-hexanoyl-ACPNADP+ oxidoreductase (EC 1.1.1.100), no gene assigned. MetaNetX MNXR27659.
- 5-methyl-3-hydroxy-hexanoyl-ACP -> 5-methyl-trans-hex-2-enoyl-ACP + H2O in the cytosol. 5-methyl-3-hydroxy-hexanoyl-ACP hydro-lyase (EC 4.2.1.59), no gene assigned. MetaNetX MNXR27660.
- 5-methyl-trans-hex-2-enoyl-ACP + H+ + NADPH -> 5-methyl-hexanoyl-ACP + NADP+ in the cytosol. 5mthex2eACP[c][e]:nad[c]P+ oxidoreductase (A-specific) (EC 1.3.1.10), no gene assigned. MetaNetX MNXR27661.
- 5-methyl-hexanoyl-ACP + H+ + Malonyl-[acyl-carrier protein] -> 7-methyl-3-oxo-octanoyl-ACP + acyl carrier protein + CO2 in the cytosol. 5-methyl-hexanoyl-ACPmalonyl-[acyl-carrier-protein] C-acyltransferase (decarboxylating) (EC 2.3.1.41), no gene assigned. MetaNetX MNXR47562.
- 7-methyl-3-oxo-octanoyl-ACP + H+ + NADPH <-> 7-methyl-3-hydroxy-octanoyl-ACP + NADP+ in the cytosol. 7-methyl-3-oxo-octanoyl-ACPNADP+ oxidoreductase (EC 1.1.1.100), no gene assigned. MetaNetX MNXR27663.
- 7-methyl-3-hydroxy-octanoyl-ACP -> 7-methyl-trans-oct-2-enoyl-ACP + H2O in the cytosol. 7-methyl-3-hydroxy-octanoyl-ACP hydro-lyase (EC 4.2.1.59), no gene assigned. MetaNetX MNXR27664.
- 7-methyl-trans-oct-2-enoyl-ACP + H+ + NADPH -> 7-methyl-octanoyl-ACP + NADP+ in the cytosol. 7mtoct2eACP[c][e]:nad[c]P+ oxidoreductase (A-specific) (EC 1.3.1.10), no gene assigned. MetaNetX MNXR27665.
- 7-methyl-octanoyl-ACP + H+ + Malonyl-[acyl-carrier protein] -> 9-methyl-3-oxo-decanoyl-ACP + acyl carrier protein + CO2 in the cytosol. 7-methyl-octanoyl-ACPmalonyl-[acyl-carrier-protein] C-acyltransferase (decarboxylating) (EC 2.3.1.41), no gene assigned. MetaNetX MNXR47563.
- 9-methyl-3-oxo-decanoyl-ACP + H+ + NADPH <-> 9-methyl-3-hydroxy-decanoyl-ACP + NADP+ in the cytosol. 9-methyl-3-oxo-decanoyl-ACPNADP+ oxidoreductase (EC 1.1.1.100), no gene assigned. MetaNetX MNXR27667.
- 9-methyl-3-hydroxy-decanoyl-ACP -> 9-methyl-trans-dec-2-enoyl-ACP + H2O in the cytosol. 9-methyl-3-hydroxy-decanoyl-ACP hydro-lyase (EC 4.2.1.59), no gene assigned. MetaNetX MNXR27668.
- 9-methyl-trans-dec-2-enoyl-ACP + H+ + NADH -> 9-methyl-decanoyl-ACP + NAD+ in the cytosol. 9-methyl-trans-dec-2-enoyl-ACPNAD+ oxidoreductase (A-specific) (EC 1.3.1.9), no gene assigned. MetaNetX MNXR27715.
- 9-methyl-decanoyl-ACP + H+ + Malonyl-[acyl-carrier protein] -> 11-methyl-3-oxo-dodecanoyl-ACP + acyl carrier protein + CO2 in the cytosol. 9-methyl-decanoyl-ACPmalonyl-[acyl-carrier-protein] C-acyltransferase (decarboxylating) (EC 2.3.1.41), no gene assigned. MetaNetX MNXR47564.
- 11-methyl-3-oxo-dodecanoyl-ACP + H+ + NADPH <-> 11-methyl-3-hydroxy-dodecanoyl-ACP + NADP+ in the cytosol. 11-methyl-3-oxo-dodecanoyl-ACPNADP+ oxidoreductase (EC 1.1.1.100), no gene assigned. MetaNetX MNXR27671.
- 11-methyl-3-hydroxy-dodecanoyl-ACP -> 11-methyl-trans-dodec-2-enoyl-ACP + H2O in the cytosol. 11-methyl-3-hydroxy-dodecanoyl-ACP hydro-lyase (EC 4.2.1.59), no gene assigned. MetaNetX MNXR27672.
- 11-methyl-trans-dodec-2-enoyl-ACP + H+ + NADH -> 11-methyl-dodecanoyl-ACP + NAD+ in the cytosol. 11-methyl-trans-dodec-2-enoyl-ACPNAD+ oxidoreductase (A-specific) (EC 1.3.1.9), no gene assigned. MetaNetX MNXR27716.
- 11-methyl-dodecanoyl-ACP + H+ + Malonyl-[acyl-carrier protein] -> 13-methyl-3-oxo-tetra-decanoyl-ACP + acyl carrier protein + CO2 in the cytosol. 11-methyl-dodecanoyl-ACPmalonyl-[acyl-carrier-protein] C-acyltransferase (decarboxylating) (EC 2.3.1.41), no gene assigned. MetaNetX MNXR47565.
- 13-methyl-3-oxo-tetra-decanoyl-ACP + H+ + NADPH <-> 13-methyl-3-hydroxy-tetra-decanoyl-ACP + NADP+ in the cytosol. 13-methyl-3-oxo-tetra-decanoyl-ACPNADP+ oxidoreductase (EC 1.1.1.100), no gene assigned. MetaNetX MNXR27675.
- 13-methyl-3-hydroxy-tetra-decanoyl-ACP -> 13-methyl-trans-tetra-dec-2-enoyl-ACP + H2O in the cytosol. 13-methyl-3-hydroxy-tetra-decanoyl-ACP hydro-lyase (EC 4.2.1.59), no gene assigned. MetaNetX MNXR27676.
- 13-methyl-trans-tetra-dec-2-enoyl-ACP + H+ + NADH -> 13-methyl-tetra-decanoyl-ACP + NAD+ in the cytosol. 13-methyl-trans-tetra-dec-2-enoyl-ACPNAD+ oxidoreductase (A-specific) (EC 1.3.1.9), no gene assigned. MetaNetX MNXR27717.
- 13-methyl-tetra-decanoyl-ACP + H+ + Malonyl-[acyl-carrier protein] -> 15-methyl-3-oxo-hexa-decanoyl-ACP + acyl carrier protein + CO2 in the cytosol. 13-methyl-tetra-decanoyl-ACPmalonyl-[acyl-carrier-protein] C-acyltransferase (decarboxylating) (EC 2.3.1.41), no gene assigned. MetaNetX MNXR47566.
- 15-methyl-3-oxo-hexa-decanoyl-ACP + H+ + NADPH <-> 15-methyl-3-hydroxy-hexa-decanoyl-ACP + NADP+ in the cytosol. 15-methyl-3-oxo-hexa-decanoyl-ACPNADP+ oxidoreductase (EC 1.1.1.100), no gene assigned. MetaNetX MNXR27679.
- 15-methyl-3-hydroxy-hexa-decanoyl-ACP -> 15-methyl-trans-hexa-dec-2-enoyl-ACP + H2O in the cytosol. 15-methyl-3-hydroxy-hexa-decanoyl-ACP hydro-lyase (EC 4.2.1.59), no gene assigned. MetaNetX MNXR27680.
- 15-methyl-trans-hexa-dec-2-enoyl-ACP + H+ + NADPH -> 15-methyl-hexa-decanoyl-ACP + NADP+ in the cytosol. 15mtpalm2eACP[c][e]:nad[c]P+ oxidoreductase (A-specific) (EC 1.3.1.10), no gene assigned. MetaNetX MNXR27681.
- 2-methylbutanoyl-ACP,2-methylbutyryl-ACP + H+ + Malonyl-[acyl-carrier protein] -> 4-methyl-3-oxo-hexanoyl-ACP + acyl carrier protein + CO2 in the cytosol. 4-methyl-3-oxo-hexanoyl-ACPmalonyl-[acyl-carrier-protein] C-acyltransferase (decarboxylating) (EC 2.3.1.41), no gene assigned. MetaNetX MNXR47554.
- 4-methyl-3-oxo-hexanoyl-ACP + H+ + NADPH <-> 4-methyl-3-hydroxy-hexanoyl-ACP + NADP+ in the cytosol. 4-methyl-3-oxo-hexanoyl-ACPNADP+ oxidoreductase (EC 1.1.1.100), no gene assigned. MetaNetX MNXR27634.
- 4-methyl-3-hydroxy-hexanoyl-ACP -> 4-methyl-trans-hex-2-enoyl-ACP + H2O in the cytosol. 4-methyl-3-hydroxy-hexanoyl-ACP hydro-lyase (EC 4.2.1.59), no gene assigned. MetaNetX MNXR27635.
- 4-methyl-trans-hex-2-enoyl-ACP + H+ + NADPH -> 4-methyl-hexanoyl-ACP + NADP+ in the cytosol. 4mthex2eACP[c][e]:nad[c]P+ oxidoreductase (A-specific) (EC 1.3.1.10), no gene assigned. MetaNetX MNXR27636.
- 4-methyl-hexanoyl-ACP + H+ + Malonyl-[acyl-carrier protein] -> 6-methyl-3-oxo-octanoyl-ACP + acyl carrier protein + CO2 in the cytosol. 4-methyl-hexanoyl-ACPmalonyl-[acyl-carrier-protein] C-acyltransferase (decarboxylating) (EC 2.3.1.41), no gene assigned. MetaNetX MNXR47555.
- 6-methyl-3-oxo-octanoyl-ACP + H+ + NADPH <-> 6-methyl-3-hydroxy-octanoyl-ACP + NADP+ in the cytosol. 6-methyl-3-oxo-octanoyl-ACPNADP+ oxidoreductase (EC 1.1.1.100), no gene assigned. MetaNetX MNXR27638.
- 6-methyl-3-hydroxy-octanoyl-ACP -> 6-methyl-trans-oct-2-enoyl-ACP + H2O in the cytosol. 6-methyl-3-hydroxy-octanoyl-ACP hydro-lyase (EC 4.2.1.59), no gene assigned. MetaNetX MNXR27639.
- 6-methyl-trans-oct-2-enoyl-ACP + H+ + NADH -> 6-methyl-octanoyl-ACP + NAD+ in the cytosol. 6-methyl-trans-oct-2-enoyl-ACPNAD+ oxidoreductase (A-specific) (EC 1.3.1.9), no gene assigned. MetaNetX MNXR27708.
- 6-methyl-octanoyl-ACP + H+ + Malonyl-[acyl-carrier protein] -> 8-methyl-3-oxo-decanoyl-ACP + acyl carrier protein + CO2 in the cytosol. 6-methyl-octanoyl-ACPmalonyl-[acyl-carrier-protein] C-acyltransferase (decarboxylating) (EC 2.3.1.41), no gene assigned. MetaNetX MNXR47556.
- 8-methyl-3-oxo-decanoyl-ACP + H+ + NADPH <-> 8-methyl-3-hydroxy-decanoyl-ACP + NADP+ in the cytosol. 8-methyl-3-oxo-decanoyl-ACPNADP+ oxidoreductase (EC 1.1.1.100), no gene assigned. MetaNetX MNXR27642.
- 8-methyl-3-hydroxy-decanoyl-ACP -> 8-methyl-trans-dec-2-enoyl-ACP + H2O in the cytosol. 8-methyl-3-hydroxy-decanoyl-ACP hydro-lyase (EC 4.2.1.59), no gene assigned. MetaNetX MNXR27643.
- 8-methyl-trans-dec-2-enoyl-ACP + H+ + NADH -> 8-methyl-decanoyl-ACP + NAD+ in the cytosol. 8-methyl-trans-dec-2-enoyl-ACPNAD+ oxidoreductase (A-specific) (EC 1.3.1.9), no gene assigned. MetaNetX MNXR27709.
- 8-methyl-decanoyl-ACP + H+ + Malonyl-[acyl-carrier protein] -> 10-methyl-3-oxo-dodecanoyl-ACP + acyl carrier protein + CO2 in the cytosol. 8-methyl-decanoyl-ACPmalonyl-[acyl-carrier-protein] C-acyltransferase (decarboxylating) (EC 2.3.1.41), no gene assigned. MetaNetX MNXR47557.
- 10-methyl-3-oxo-dodecanoyl-ACP + H+ + NADPH <-> 10-methyl-3-hydroxy-dodecanoyl-ACP + NADP+ in the cytosol. 10-methyl-3-oxo-dodecanoyl-ACPNADP+ oxidoreductase (EC 1.1.1.100), no gene assigned. MetaNetX MNXR27646.
- 10-methyl-3-hydroxy-dodecanoyl-ACP -> 10-methyl-trans-dodec-2-enoyl-ACP + H2O in the cytosol. 10-methyl-3-hydroxy-dodecanoyl-ACP hydro-lyase (EC 4.2.1.59), no gene assigned. MetaNetX MNXR27647.
- 10-methyl-trans-dodec-2-enoyl-ACP + H+ + NADPH -> 10-methyl-dodecanoyl-ACP + NADP+ in the cytosol. 10mtddec2eACP[c][e]:nad[c]P+ oxidoreductase (A-specific) (EC 1.3.1.10), no gene assigned. MetaNetX MNXR27648.
- 10-methyl-dodecanoyl-ACP + H+ + Malonyl-[acyl-carrier protein] -> 12-methyl-3-oxo-tetra-decanoyl-ACP + acyl carrier protein + CO2 in the cytosol. 10-methyl-dodecanoyl-ACPmalonyl-[acyl-carrier-protein] C-acyltransferase (decarboxylating) (EC 2.3.1.41), no gene assigned. MetaNetX MNXR47558.
- 12-methyl-3-oxo-tetra-decanoyl-ACP + H+ + NADPH <-> 12-methyl-3-hydroxy-tetra-decanoyl-ACP + NADP+ in the cytosol. 12-methyl-3-oxo-tetra-decanoyl-ACPNADP+ oxidoreductase (EC 1.1.1.100), no gene assigned. MetaNetX MNXR27650.
- 12-methyl-3-hydroxy-tetra-decanoyl-ACP -> 12-methyl-trans-tetra-dec-2-enoyl-ACP + H2O in the cytosol. 12-methyl-3-hydroxy-tetra-decanoyl-ACP hydro-lyase (EC 4.2.1.59), no gene assigned. MetaNetX MNXR27651.
- 12-methyl-trans-tetra-dec-2-enoyl-ACP + H+ + NADH -> 12-methyl-tetra-decanoyl-ACP + NAD+ in the cytosol. 12-methyl-trans-tetra-dec-2-enoyl-ACPNAD+ oxidoreductase (A-specific) (EC 1.3.1.9), no gene assigned. MetaNetX MNXR27711.
- 12-methyl-tetra-decanoyl-ACP + H+ + Malonyl-[acyl-carrier protein] -> 14-methyl-3-oxo-hexa-decanoyl-ACP + acyl carrier protein + CO2 in the cytosol. 12-methyl-tetra-decanoyl-ACPmalonyl-[acyl-carrier-protein] C-acyltransferase (decarboxylating) (EC 2.3.1.41), no gene assigned. MetaNetX MNXR47559.
- 14-methyl-3-oxo-hexa-decanoyl-ACP + H+ + NADPH <-> 14-methyl-3-hydroxy-hexa-decanoyl-ACP + NADP+ in the cytosol. 14-methyl-3-oxo-hexa-decanoyl-ACPNADP+ oxidoreductase (EC 1.1.1.100), no gene assigned. MetaNetX MNXR27654.
- 14-methyl-3-hydroxy-hexa-decanoyl-ACP -> 14-methyl-trans-hexa-dec-2-enoyl-ACP + H2O in the cytosol. 14-methyl-3-hydroxy-hexa-decanoyl-ACP hydro-lyase (EC 4.2.1.59), no gene assigned. MetaNetX MNXR27655.
- 14-methyl-trans-hexa-dec-2-enoyl-ACP + H+ + NADPH -> 14-methyl-hexa-decanoyl-ACP + NADP+ in the cytosol. 14mtpalm2eACP[c][e]:nad[c]P+ oxidoreductase (A-specific) (EC 1.3.1.10), no gene assigned. MetaNetX MNXR27656.
- ATP + CoA + tetradecanoate (n-C14:0) -> AMP + Diphosphate + Tetradecanoyl-CoA (n-C14:0CoA) in the cytosol. Fatty-Acid- Coenzyme A Ligase (Tetradecanoate) (EC 6.2.1.3), encoded by AC986_RS03625 or AC986_RS02540 or AC986_RS07260.
- ATP + CoA + Hexadecanoate (n-C16:0) -> AMP + Palmitoyl-CoA (n-C16:0CoA) + Diphosphate in the cytosol. C160 Fatty Acid Activation (EC 6.2.1.3), encoded by AC986_RS07260 or AC986_RS03625 or AC986_RS02540.
- ATP + CoA + Hexadecenoate (n-C16:1) <-> AMP + Hexadecenoyl-CoA (n-C16:1CoA) + Diphosphate in the cytosol. Fatty-Acid- Coenzyme A Ligase (Hexadecenoate), encoded by AC986_RS02540 or AC986_RS03625 or AC986_RS07260. MetaNetX MNXR99156.
- ATP + CoA + octadecanoate (n-C18:0) -> AMP + Diphosphate + Stearoyl-CoA (n-C18:0CoA) in the cytosol. C180 Fatty Acid Activation (EC 6.2.1.3), encoded by AC986_RS02540 or AC986_RS03625 or AC986_RS07260.
- ATP + CoA + octadecenoate (n-C18:1) -> AMP + Octadecenoyl-CoA (n-C18:1CoA) + Diphosphate in the cytosol. C181 Fatty Acid Activation (EC 6.2.1.3), encoded by AC986_RS02540 or AC986_RS03625 or AC986_RS07260.
- ATP + CoA + Fatty acid (Anteiso-C15:0) <-> fa4coa,Anteiso-C15:0 CoA Anteisopentadecanoyl-CoA + AMP + Diphosphate in the cytosol. fatty-acid--CoA ligase (ANTEISO15) (EC 6.2.1.3), encoded by AC986_RS03625 or AC986_RS02540 or AC986_RS07260. MetaNetX MNXR27602.
- ATP + CoA + Fatty acid (Anteiso-C17:0) <-> fa12coa,Anteiso-C17:0 CoA Anteisoheptadecanoyl-CoA + AMP + Diphosphate in the cytosol. fatty-acid--CoA ligase (ANTEISO17) (EC 6.2.1.3), encoded by AC986_RS07260 or AC986_RS03625 or AC986_RS02540. MetaNetX MNXR27605.
- ATP + CoA + Fatty acid (Iso-C14:0) <-> AMP + fa1coa,Iso-C14:0 CoA Isotetradecanoyl-CoA + Diphosphate in the cytosol. fatty-acid--CoA ligase (ISO14) (EC 6.2.1.3), encoded by AC986_RS07260 or AC986_RS02540 or AC986_RS03625. MetaNetX MNXR27601.
- ATP + CoA + Fatty acid (Iso-C15:0) <-> AMP + fa3coa,Iso-C15:0 CoA Isopentadecanoyl-CoA + Diphosphate in the cytosol. fatty-acid--CoA ligase (ISO15) (EC 6.2.1.3), encoded by AC986_RS02540 or AC986_RS03625 or AC986_RS07260. MetaNetX MNXR27603.
- ATP + CoA + Fatty acid (iso-C16:0) <-> AMP + fa6coa,Iso-C16:0 CoA Isohexadecanoyl-CoA + Diphosphate in the cytosol. fatty-acid--CoA ligase (ISO16) (EC 6.2.1.3), encoded by AC986_RS07260 or AC986_RS02540 or AC986_RS03625. MetaNetX MNXR27604.
- ATP + CoA + Fatty acid (Iso-C17:0) <-> AMP + fa11coa, Iso-C17:0 CoA Isoheptadecanoyl-CoA + Diphosphate in the cytosol. fatty-acid--CoA ligase (ISO17) (EC 6.2.1.3), encoded by AC986_RS02540 or AC986_RS03625 or AC986_RS07260. MetaNetX MNXR27606.